Reactions with no subsystem in Eubacterium ventriosum ATCC 27560
Subsystem of Generated by homology with MetaCyc database (JunGeng/Microbiota-D3), a genome-scale metabolic model of Eubacterium ventriosum ATCC 27560. It holds 182 reactions and 202 genes.

1. hydroxylamine reductase (HYDROXYLAMINE-REDUCTASE-RXN), EC 1.7.99.1
   A(H2) + hydroxylamine + H+ => ammonium + an oxidized electron carrier + H2O  (system)
   Genes: WP_040446818.1
   Rhea 22054; KEGG R00284

2. galactoside-arabinose galactohydrolase (RXN0-7219)
   3-O-beta-D-galactopyranosyl-D-arabinose + H2O => aldehydo-D-arabinose + beta-D-galactopyranose  (system)
   Genes: NQ558_RS11305

3. tRNA (5-methoxycarbonylmethoxyuridine)-ribose methyltransferase (RXN0-7168)
   5-methoxycarbonylmethoxyU34-tRNA + S-Adenosyl-L-methionine => S-adenosyl-L-homocysteine + H+ + a 5-(methoxycarbonylmethoxy)-2'-O-methyluridine34 in tRNA  (system)
   Genes: NQ558_RS04185

4. S-adenosylhomocysteine deaminase (S-ADENOSYLHOMOCYSTEINE-DEAMINASE-RXN), EC 3.5.4.28
   S-adenosyl-L-homocysteine + H2O => ammonium + S-Inosyl-L-homocysteine  (system)
   Genes: NQ558_RS01255
   Rhea 20716; KEGG R00193

5. tRNA threonylcarbamoyladenosine dehydratase (RXN0-7115)
   ATP + N6-L-threonylcarbamoyladenine37-tRNAs => ADP + Cyclic-N6-threonylcarbamoyl-A37-tRNAs + H+ + phosphate  (system)
   Genes: NQ558_RS12745

6. 2''-O-acetyl-ADP-ribose deacetylase (RXN0-7013)
   2''-O-acetyl-ADP-ribose + H2O => acetate + ADP-D-ribose + H+  (system)
   Genes: NQ558_RS10645
   Evidence: PMID 21257746

7. 23S rRNA m7G2069 methyltransferase (RXN0-6950), EC 2.1.1.264
   23S-rRNA-guanine-2069 + S-Adenosyl-L-methionine => 23S-rRNA-N7-methylguanine-2069 + S-adenosyl-L-homocysteine  (system)
   Genes: NQ558_RS12340
   Rhea 43773

8. (S)-NADHX dehydratase (RXN0-6727), EC 4.2.1.136
   ADP + (S)-NADHX => AMP + NADH + H+ + phosphate  (system)
   Genes: NQ558_RS07835
   Evidence: PMID 21994945
   Rhea 32224

9. ribosomal protein S6 modification (RXN0-6726)
   ATP + L-glutamate + a [protein] C-terminal L-glutamate => ADP + CPD0-2471 + H+ + phosphate  (system)
   Genes: NQ558_RS02505

10. inosine triphosphate pyrophosphatase (RXN0-6382), EC 3.6.1.66, 3.6.1.9
   ITP + H2O => IMP + diphosphate + H+  (system)
   Genes: NQ558_RS12330
   Rhea 29400; KEGG R00720

11. selaginose phosphorylase (RXN-15358), EC 2.4.1.230
   selaginose + phosphate <=> beta-D-glucopyranose 1-phosphate + alpha,alpha-trehalose  (system)
   Genes: NQ558_RS01030
   Evidence: PMID 16243288

12. GTPase;GTP triphosphatase;GTP phosphatase;GTP phosphohydrolase;GTPase, ribosome-stimulated (RXN0-5462), EC 3.6.5.1, 3.6.5.2, 3.6.5.3, 3.6.5.4, 3.6.5.5, 3.6.5.6, 3.6.1.15
   GTP + H2O => GDP + H+ + phosphate  (system)
   Genes: hypB or rsgA or der or tuf or era or typA or hflX or NQ558_RS08675 or lepA or NQ558_RS06765
   Rhea 19670; KEGG R00335

13. L-glyceraldehyde 3-phosphate reductase (RXN0-5410)
   L-glyceraldehyde 3-phosphate + NADPH + H+ => sn-glycerol 3-phosphate + NADP+  (system)
   Genes: NQ558_RS09805

14. beta-galactosidase (RXN0-5363)
   alpha-lactose <=> allolactose  (system)
   Genes: NQ558_RS11305

15. dCMP phosphatase;dCMP phosphohydrolase (RXN0-5292), EC 3.1.3.89
   dCMP + H2O => 2'-deoxycytidine + phosphate  (system)
   Genes: yfbR
   Rhea 29364; KEGG R01664

16. Ap3A synthetase (RXN0-5209)
   ADP + ATP + H+ => bis(5'-adenosyl) triphosphate + diphosphate  (system)
   Genes: lysS

17. Ap4A synthetase (RXN0-5208)
   2 ATP + H+ => bis(5'-adenosyl) tetraphosphate + diphosphate  (system)
   Genes: lysS
   Rhea 34935

18. 4-nitrobenzaldehyde reductase (RXN0-5141), EC 1.1.1.91
   4-nitrobenzaldehyde + NADPH + H+ => 4-nitrobenzyl alcohol + NADP+  (system)
   Genes: WP_005362295.1

19. dTTP pyrophosphatase;dTTP pyrophosphohydrolase (RXN0-5107), EC 3.6.1.9
   dTTP + H2O => diphosphate + H+ + dTMP  (system)
   Genes: WP_005363830.1
   Rhea 28535

20. c-di-GMP phosphodiesterase;cyclic di-GMP phosphodiesterase (RXN0-4181), EC 3.1.4.52
   cyclic di-3',5'-guanylate + H2O => 5'-phosphoguanylyl(3'rarr5')guanosine + H+  (system)
   Genes: NQ558_RS03020
   Rhea 24903; KEGG R08991

21. 2'-deoxyribonucleoside 5'-monophosphate phosphatase;5'-deoxynucleotidase;5'-deoxyribonucleotidase (RXN0-3741), EC 3.1.3.89
   Deoxy-Ribonucleoside-Monophosphates + H2O => Deoxy-Ribonucleosides + phosphate  (system)
   Genes: yfbR
   Rhea 36168

22. peptidoglycan DD-endopeptidase MepM;murein DD-endopeptidase;peptidoglycan DD-endopeptidase MepH;meso-diaminopimelic acid-D-alanyl endopeptidase (RXN0-3461)
   CPD0-1181 + H2O => CPD0-1182 + CPD0-1183  (system)
   Genes: NQ558_RS03320

23. fructose-6-phosphate aldolase (RXN0-313)
   beta-D-fructofuranose 6-phosphate <=> dihydroxyacetone + D-glyceraldehyde 3-phosphate  (system)
   Genes: fsa
   Rhea 28005

24. cysteine sulfinate desulfinase (RXN0-279)
   3-sulfino-L-alanine + H2O => L-alanine + H+ + sulfite  (system)
   Genes: NQ558_RS00180
   Rhea 28278; KEGG R00863

25. uracil-DNA glycosylase (RXN0-2584), EC 3.2.2.27
   2'-deoxyuridine in DNA + H2O => DNA with removed adenine mismatch leaving an AP site + uracil  (system)
   Genes: NQ558_RS09560

26. DNA-cytosine methyltransferase;DNA (cytosine-5) methyltransferase (DNA-CYTOSINE-5--METHYLTRANSFERASE-RXN), EC 2.1.1.37
   Cytidine-In-Single-Stranded-DNAs + S-Adenosyl-L-methionine => 5-Methylcytosine-DNA + S-adenosyl-L-homocysteine + H+  (system)
   Genes: dcm
   Rhea 13682; KEGG R00380

27. xanthosine triphosphate pyrophosphatase (RXN0-1603), EC 3.6.1.66
   H2O + XTP => diphosphate + H+ + XMP  (system)
   Genes: NQ558_RS12330
   Rhea 28611; KEGG R02720

28. xanthosine-5'-phosphate:ammonia ligase (AMP-forming) (GMP-SYN-NH3-RXN)
   ammonium + ATP + XMP => AMP + GMP + diphosphate + 2 H+  (system)
   Genes: guaA
   Rhea 18302; KEGG R01230

29. deoxyinosine triphosphate pyrophosphatase (RXN0-1602), EC 3.6.1.66
   dITP + H2O => dIMP + diphosphate + H+  (system)
   Genes: NQ558_RS12330
   Rhea 28343; KEGG R03531

30. protein-glutamine N-methyltransferase (RXN0-1241), EC 2.1.1.298
   -Gln- + S-Adenosyl-L-methionine => S-adenosyl-L-homocysteine + H+ + N(5)-methyl-L-glutamine residue  (system)
   Genes: WP_156774975.1
   Rhea 45021

31. NADP-dependent isocitrate dehydrogenase;oxalosuccinate reductase (RXN-9951)
   NADP+ + D-threo-isocitrate <=> NADPH + oxalosuccinate + H+  (system)
   Genes: NQ558_RS07795
   Rhea 25591; KEGG R01899

32. oxalosuccinate decarboxylase;NADP-dependent isocitrate dehydrogenase (RXN-8642)
   oxalosuccinate + H+ <=> 2-oxoglutarate + CO2  (system)
   Genes: NQ558_RS07795
   Rhea 19384; KEGG R00268

33. D-tartrate dehydratase (D--TARTRATE-DEHYDRATASE-RXN), EC 4.2.1.81
   D-tartrate <=> oxaloacetate + H2O  (system)
   Genes: NQ558_RS02210
   Rhea 18292; KEGG R00340

34. flavin transferase (RXN-14461), EC 2.7.1.180
   FAD + -Thr- => AMP + Protein-flavinated-threonines  (system)
   Genes: NQ558_RS10890
   Evidence: PMID 23558683

35. L-aspartate oxidase (RXN-9772)
   fumarate + L-aspartate => 2-iminosuccinate + H+ + succinate  (system)
   Genes: NQ558_RS05315
   Rhea 30044

36. D-fructuronate reductase (RXN-14368)
   (2S,3S,4S)-2,3,4,6-tetrahydroxy-5-oxohexanoate + NADPH + H+ => D-mannonate + NADP+  (system)
   Genes: NQ558_RS10580
   Evidence: PMID 22925190

37. D-gluconate 5-dehydrogenase;5-dehydro-D-gluconate reductase (RXN-14367)
   5-dehydro-D-gluconate + NADPH + H+ => D-gluconate + NADP+  (system)
   Genes: NQ558_RS10580
   Evidence: PMID 7751271

38. maltoheptaose glucosidase (RXN-14283), EC 3.2.1.20
   maltoheptaose + H2O => D-Glucose + maltohexaose  (system)
   Genes: NQ558_RS01190

39. transport and phosphorylation of D-glucopyranose;transport and phosphorylation of D-glucose;D-glucopyranose PTS permease (TRANS-RXN-157), EC 2.7.1.199
   D-Glucose + Hpr-pi-phospho-L-histidines => D-glucose-6-phosphate + -His-  (system)
   Genes: NQ558_RS10545
   Rhea 33368

40. maltohexaose glucosidase (RXN-14282), EC 3.2.1.20
   maltohexaose + H2O => D-Glucose + maltopentaose  (system)
   Genes: NQ558_RS01190

41. maltopentaose glucosidase (RXN-14281), EC 3.2.1.20
   maltopentaose + H2O => D-Glucose + maltotetraose  (system)
   Genes: NQ558_RS01190

42. dAMP phosphohydrolase;dAMP phosphatase (RXN-14161), EC 3.1.3.89
   dAMP + H2O => 2'-deoxyadenosine + phosphate  (system)
   Genes: yfbR
   Evidence: PMID 15489502
   Rhea 29374; KEGG R02088

43. dUMP phosphohydrolase (RXN-14143), EC 3.1.3.89
   dUMP + H2O => 2'-deoxyuridine + phosphate  (system)
   Genes: yfbR
   Evidence: PMID 15489502
   Rhea 29358; KEGG R02102

44. ammonium transporter (RXN-9615)
   =>
   Genes: NQ558_RS05460
   Rhea 28747

45. AMP kinase (GTP) (RXN-14074), EC 2.7.4.4
   AMP + GTP => ADP + GDP  (system)
   Genes: WP_005362194.1
   Evidence: PMID 8650159
   Rhea 29864

46. ATPase;ATP phosphatase;ATP triphosphatase (ATPASE-RXN), EC 3.6.1.15, 3.6.1.3
   ATP + H2O => ADP + H+ + phosphate  (system)
   Genes: ychF
   Rhea 13065; KEGG R00086

47. phosphinothricin N-acetyltransferase (RXN-9382), EC 2.3.1.183
   acetyl-CoA + L-phosphinothricin => CoA + N-acetylphosphinothricin + H+  (system)
   Genes: WP_084812587.1
   Rhea 12597; KEGG R08938

48. acetylcholinesterase (ACETYLCHOLINESTERASE-RXN), EC 3.1.1.7
   acetylcholine + H2O => acetate + choline + H+  (system)
   Genes: NQ558_RS00685 or NQ558_RS00680
   Rhea 17561; KEGG R01026

49. NADPHX epimerase (RXN-13142), EC 5.1.99.6
   (R)-NADPHX => (S)-NADPHX  (system)
   Genes: NQ558_RS07835
   Evidence: PMID 21994945
   Rhea 32227

50. (S)-NADPHX dehydratase (RXN-13141), EC 4.2.1.136
   ADP + (S)-NADPHX => AMP + NADPH + H+ + phosphate  (system)
   Genes: NQ558_RS07835
   Evidence: PMID 21994945
   Rhea 32235

51. pyruvate formate lyase activating enzyme;Pfl-activating enzyme (TDCEACT-RXN), EC 1.97.1.4
   -Gly- + Reduced-flavodoxins + S-Adenosyl-L-methionine => 5'-deoxyadenosine + FMNH + -Gly(.)- + L-methionine + H+  (system)
   Genes: pflA

52. UMP phosphatase;5'-nucleotidase;ribonucleoside monophosphate phosphohydrolase;nucleoside 5'-monophosphate phosphatase;5'-ribonucleotidase;pyrimidine nucleotidase (5-NUCLEOTID-RXN), EC 3.1.3.5
   Ribonucleoside-Monophosphates + H2O => phosphate + Ribonucleosides  (system)
   Genes: NQ558_RS12625
   Rhea 12485; KEGG R07297

53. L-serine dehydratase;L-serine ammonia-lyase;serine deaminase;L-serine deaminase (4.3.1.17-RXN), EC 4.3.1.17
   L-serine => ammonium + pyruvate  (system)
   Genes: sdaAA or ilvA
   Rhea 19170; KEGG R00220

54. DNA-AP site lyase (4.2.99.18-RXN), EC 4.2.99.18
   DNA containing an apurinic/apyrimidinic site => 3-terminal-unsaturated-sugars + 5-Phospho-terminated-DNAs + H+  (system)
   Genes: NQ558_RS07455

55. DNA ligase (DNA-LIGASE-NAD+-RXN), EC 6.5.1.6, 6.5.1.2
   3-Hydroxy-Terminated-DNAs + 5-Phospho-terminated-DNAs + NAD+ => AMP + DNA-N + beta-nicotinamide D-ribonucleotide + H+  (system)
   Genes: WP_156775017.1
   KEGG R00382

56. methionine aminopeptidase (3.4.11.18-RXN), EC 3.4.11.18
   Protein-With-N-Terminal-Met + H2O => L-methionine + N-Terminal amino acid  (system)
   Genes: map

57. peptide deformylase (3.5.1.88-RXN), EC 3.5.1.88
   (2S)-2-(formylamino)-4-(methylthio)butanoyl + H2O => formate + (2S)-2-ammonio-4-(methylsulfanyl)butanoyl  (system)
   Genes: def
   Rhea 24421; KEGG R05635

58. perakine reductase (RXN-12673), EC 1.1.1.317
   perakine + NADPH + H+ => raucaffrinoline + NADP+  (system)
   Genes: NQ558_RS13045
   Rhea 31678; KEGG R09806

59. muramoylpentapeptide carboxypeptidase;muramoyl pentapeptide carboxypeptidase (3.4.17.8-RXN), EC 3.4.17.8, 3.4.16.4
   UDP-N-acetyl-alpha-D-muramoyl-L-alanyl-gamma-D-glutamyl-meso-2,6-diaminopimeloyl-D-alanyl-D-alanine + H2O => D-alanine + UDP-N-acetylmuramoyl-L-alanyl-gamma-D-glutamyl-meso-2,6-diaminopimeloyl-D-alanine  (system)
   Genes: WP_005361510.1 or NQ558_RS01335 or NQ558_RS08175 or NQ558_RS08190
   KEGG R08850

60. D-alanyl-D-alanine carboxypeptidase (RXN-19256), EC 3.4.16.4
   N-acetyl-muramoyl-(L-alanyl-gamma-D-glutamyl-L-lysyl-D-alanyl-D-alanine) + H2O <=> N-acetyl-muramoyl-(L-alanyl-gamma-D-glutamyl-L-lysyl-D-alanine) + D-alanine  (system)
   Genes: WP_005361510.1 or NQ558_RS01335 or NQ558_RS08175 or NQ558_RS08190

61. D-alanyl-D-alanine carboxypeptidase (RXN-19249), EC 3.4.16.4
   Nalpha,Nepsilon-diacetyl-lysyl-D-alanyl-D-alanine + H2O <=> Nalpha,Nepsilon-diacetyl-lysyl-D-alanine + D-alanine + H+  (system)
   Genes: WP_005361510.1 or NQ558_RS01335 or NQ558_RS08175 or NQ558_RS08190

62. nonspecific dipeptidase (3.4.13.18-RXN), EC 3.4.13.18
   DIPEPTIDES + H2O => 2 Amino-Acids-20  (system)
   Genes: NQ558_RS05310

63. beta-glucosidase;beta-D-glucoside glucohydrolase (3.2.1.21-RXN), EC 3.2.1.21
   Beta-D-glucosides + H2O => D-Glucose + Non-Glucosylated-Glucose-Acceptors  (system)
   Genes: WP_040447209.1

64. biotin-ATP ligase (RXN0-7192), EC 6.3.4.15
   ATP + biotin + H+ => biotinyl-5'-adenylate + diphosphate  (system)
   Genes: NQ558_RS06190

65. tRNA pseudouridine55 synthase (RXN-11839), EC 5.4.99.25
   a tRNA uridine55 => a pseudouridine55 in tRNA  (system)
   Genes: truB

66. 23S rRNA pseudouridine1911/1915/1917 synthase (RXN-11837), EC 5.4.99.23
   23S-rRNA-uridine1911-1915-1917 => 23S-rRNA-pseudouridine1911-1915-1917  (system)
   Genes: NQ558_RS08640
   Rhea 42525

67. 23S rRNA pseudouridine2604 synthase (RXN-11835), EC 5.4.99.21
   23S-rRNA-uridine2604 => 23S-rRNA-pseudouridine2604  (system)
   Genes: WP_040447453.1
   Rhea 38876

68. 16S rRNA pseudouridine516 synthase (RXN-11833), EC 5.4.99.19
   16S-rRNA-uridine516 => 16S-rRNA-pseudouridine516  (system)
   Genes: NQ558_RS08785
   Rhea 38868

69. bactoprenyl glucosyl transferase (2.4.1.78-RXN), EC 2.4.1.78
   UDP-alpha-D-glucose + di-trans,octa-cis-undecaprenyl phosphate => beta-D-glucosyl-1-phosphoundecaprenol + UDP  (system)
   Genes: NQ558_RS02595
   KEGG R03190

70. dipicolinate synthase (RXN-5041)
   (S)-2,3-dihydrodipicolinate + NAD+ => dipicolinate + NADH + H+  (system)
   Genes: NQ558_RS09060 or NQ558_RS09065
   Rhea 32180

71. tRNA (adenine22-N1)-methyltransferase (RXN-12472), EC 2.1.1.217
   S-Adenosyl-L-methionine + an adenine22 in tRNA => S-adenosyl-L-homocysteine + H+ + N1-methyladenine22 in tRNA  (system)
   Genes: NQ558_RS09380
   Rhea 43145

72. tRNA (cytidine-2'-O)-ribose methyltransferase (RXN-11860), EC 2.1.1.207
   Cytidine-34-tRNAs + S-Adenosyl-L-methionine => 2-O-Methylcytidine-34-tRNAs + S-adenosyl-L-homocysteine + H+  (system)
   Genes: NQ558_RS04185
   Rhea 43085

73. peptidyl-tRNA hydrolase (AMINOCYL-TRNA-HYDROLASE-RXN), EC 3.1.1.29
   N-Substituted-Aminoacyl-tRNA + H2O => N-Substituted-Amino-Acids + H+ + an uncharged tRNA  (system)
   Genes: pth

74. tRNA (guanine37-N1)-methyltransferase;tRNA m1G37 methyltransferase (RXN-12458), EC 2.1.1.228
   Guanine37-in-tRNA + S-Adenosyl-L-methionine => S-adenosyl-L-homocysteine + H+ + an N1-methylguanine37 in tRNA  (system)
   Genes: trmD
   Rhea 36900; KEGG R00597

75. tRNA pseudouridine38-40 synthase (TRNA-PSEUDOURIDINE-SYNTHASE-I-RXN), EC 5.4.99.12
   a tRNA uridine38-40 => a pseudouridine38-40 in tRNA  (system)
   Genes: truA
   Rhea 22377; KEGG R03020

76. tRNA-dihydrouridine synthase;tRNA-dihydrouridine16 synthase (RXN0-1281)
   NADPH + H+ + a tRNA containing uridine => NADP+ + a tRNA containing 5,6-dihydrouridine  (system)
   Genes: dusB
   Evidence: PMID 11983710

77. tRNA (5-carboxymethylaminomethyluridine)-ribose methyltransferase (RXN-11865), EC 2.1.1.207
   5-carbo-me-ami-me-ur-34-tRNALeu + S-Adenosyl-L-methionine => 5-CarboxyMeAmMe-2-O-MeU34-tRNALeu + S-adenosyl-L-homocysteine + H+  (system)
   Genes: NQ558_RS04185
   Rhea 43089

78. D-aminoacyl-tRNA deacylase (RXN-15041), EC 3.1.1.96
   D-aminoacyl-tRNAs + H2O => D-Amino-Acids + H+ + an uncharged tRNA  (system)
   Genes: dtd
   Rhea 13954

79. transport of phosphate (ABC-27-RXN), EC 7.3.2.1
   ATP + H2O => ADP + H+ + phosphate  (system)
   Genes: pstA or pstB or WP_040446159.1

80. Transport of L-Ala-D-Glu-meso-A2pm (TRANS-RXN0-268)
   ATP + H2O => ADP + H+ + phosphate  (system)
   Genes: NQ558_RS00655 or NQ558_RS00650

81. Na+ ABC efflux transporter (RXN-19779), EC 7.2.2.4
   ATP + H2O => ADP + H+ + phosphate  (system)
   Genes: NQ558_RS04780 or NQ558_RS09690 or NQ558_RS09665 or NQ558_RS03165 or NQ558_RS13100 or NQ558_RS05030

82. tRNA cytosine32 2-sulfurtransferase (TRNA-S-TRANSFERASE-RXN)
   ATP + 16S rRNA cytosine + C15812 + H+ + 2 Reduced-ferredoxins => 2-Thiocytosine-32-In-tRNAs + AMP + -Cys- + 2 Oxidized-ferredoxins + diphosphate  (system)
   Genes: NQ558_RS12740 or NQ558_RS08645

83. S-sulfanyl-[cysteine desulfurase]:[acceptor protein cysteine] sulfurtransferase;[cysteine desulfurase]-S-sulfanylcysteine:[acceptor protein]-cysteine sulfurtransferase (RXN-12587)
   C15812 + Unsulfurated-Sulfur-Acceptors <=> -Cys- + S-sulfanyl-[sulfur acceptor]  (system)
   Genes: NQ558_RS11445 or nifS
   Evidence: PMID 12714048
   Rhea 43891; KEGG R11529

84. protein methylthiotransferase (RXN0-6366), EC 2.8.4.4
   A(H2) + Asp(-) + 2 S-Adenosyl-L-methionine + S-sulfanyl-[sulfur acceptor] => S-adenosyl-L-homocysteine + an oxidized electron carrier + 5'-deoxyadenosine + L-methionine + 2 H+ + 3-(methylsulfanyl)-L-aspartate residue + Unsulfurated-Sulfur-Acceptors  (system)
   Genes: rimO
   Rhea 37088

85. cysteine desulfurtrase;cysteine desulfurase;L-cysteine desulfurase (RXN-12588), EC 2.8.1.7
   L-cysteine + Unsulfurated-Sulfur-Acceptors => L-alanine + S-sulfanyl-[sulfur acceptor]  (system)
   Genes: NQ558_RS00180 or NQ558_RS11445 or NQ558_RS06970 or nifS
   Rhea 43893

86. isopentenyl-adenosine tRNA methylthiolase (RXN0-5063), EC 2.8.4.3
   2-methylthio-N-dimethylallyladenosine37 in tRNA + A(H2) + 2 S-Adenosyl-L-methionine + S-sulfanyl-[sulfur acceptor] => S-adenosyl-L-homocysteine + an oxidized electron carrier + 5'-deoxyadenosine + 2-methylsulfanyl-N6-dimethylallyladenosine37 in tRNA + L-methionine + 2 H+ + Unsulfurated-Sulfur-Acceptors  (system)
   Genes: mtaB or miaB
   Rhea 37068

87. 10-formyltetrahydrofolate:L-methionyl-tRNAfMet N-formyltransferase (METHIONYL-TRNA-FORMYLTRANSFERASE-RXN), EC 2.1.2.9
   FORMYL-THF-GLU-N + L-methionyl-tRNA(fMet) => N-formyl-L-methionyl-tRNA(fMet) + H+ + H4PteGlun  (system)
   Genes: fmt
   Rhea 24381; KEGG R03940

88. transport of glutathione (RXN0-11)
   ATP + H2O => ADP + H+ + phosphate  (system)
   Genes: NQ558_RS00660 or NQ558_RS00665

89. N-acetyl-D-galactosamine PTS;N-acetylglucosamine PTS permease;N-acetyl-D-glucosamine PTS permease (TRANS-RXN-167), EC 2.7.1.193
   Hpr-pi-phospho-L-histidines + N-Acetyl-D-glucosamine => -His- + N-Acetyl-D-glucosamine 6-phosphate  (system)
   Genes: agaB or NQ558_RS05715 or NQ558_RS07210 or nagE or WP_156774940.1
   Evidence: PMID 17933912, 8969209
   Rhea 49241

90. murein transpeptidase;peptidoglycan DD transpeptidase (RXN-11302), EC 3.4.16.4
   2 a peptidoglycan dimer (meso-diaminopimelate containing) => a peptidoglycan with D,D cross-links (meso-diaminopimelate containing) + D-alanine  (system)
   Genes: NQ558_RS09980
   Evidence: PMID 11555614

91. dTTP-N-acetylglucosamine diphosphorylase (RXN-19881)
   N-acetyl-alpha-D-glucosamine 1-phosphate + H+ + dTTP => dTDP-N-acetyl-alpha-D-glucosamine + diphosphate  (system)
   Genes: NQ558_RS07540

92. peptidoglycan-N-acetylglucosamine deacetylase (RXN-11290), EC 3.5.1.104
   Peptidoglycans + H2O => acetate + Deacetylated-Peptidoglycan  (system)
   Genes: NQ558_RS00610 or WP_084812586.1

93. tRNA adenosine34 deaminase (RXN0-1081)
   H+ + H2O + [tRNAArg2]-adenosine34 => ammonium + Hypoxanthine-37-In-tRNA-Alanines  (system)
   Genes: tadA

94. putrescine/spermidine ABC transporter (ABC-24-RXN)
   ATP + H2O => ADP + H+ + phosphate  (system)
   Genes: NQ558_RS05195 or NQ558_RS04130 or NQ558_RS04125 or potA

95. cyclic-di-AMP phosphodiesterase (RXN-19814)
   cyclic di-3',5'-adenylate + H2O => 5'-O-phosphonoadenylyl-(3'rarr5')-adenosine + H+  (system)
   Genes: WP_005361305.1

96. pApA hydrolase (RXN-19815)
   5'-O-phosphonoadenylyl-(3'rarr5')-adenosine + H2O => 2 AMP + H+  (system)
   Genes: NQ558_RS10280

97. oleate kinase (RXN-19813)
   ATP + oleate => ADP + oleoyl phosphate  (system)
   Genes: NQ558_RS00340 or NQ558_RS00335 or NQ558_RS11485 or NQ558_RS11170 or NQ558_RS01355 or WP_040446012.1

98. fatty acid kinase (RXN-19807)
   ATP + Fatty-Acids => ADP + Acyl-Phosphates  (system)
   Genes: WP_040446012.1

99. 16S rRNA 2'-O-ribose C1402 methyltransferase (RXN-11637), EC 2.1.1.198
   16S rRNA cytosine + S-Adenosyl-L-methionine => 16S-rRNA-2-O-methylcytidine1402 + S-adenosyl-L-homocysteine + H+  (system)
   Genes: WP_040446873.1
   Rhea 42925

100. 16S rRNA m62A1518,m62A1519 dimethyltransferase (RXN-11633), EC 2.1.1.182
   16S-rRNA-adenine1518-adenine1519 + 4 S-Adenosyl-L-methionine => 16S-rRNA-N6-dimethyladenine1518-1519 + 4 S-adenosyl-L-homocysteine + 4 H+  (system)
   Genes: rsmA
   Rhea 19610

101. deoxycholate efflux pump (TRANS-RXN-352)
   =>
   Genes: NQ558_RS09780

102. 16S rRNA m4C1402 methyltransferase (RXN-11638), EC 2.1.1.199
   16S rRNA cytosine + S-Adenosyl-L-methionine => 16S-rRNA-N4-methylcytidine1402 + S-adenosyl-L-homocysteine + H+  (system)
   Genes: rsmH or rsmH
   Rhea 42929

103. 16S rRNA m5C967 methyltransferase (RXN-11591), EC 2.1.1.176
   16S-rRNA-cytosine967 + S-Adenosyl-L-methionine => 16S-rRNA-5-O-methylcytosine967 + S-adenosyl-L-homocysteine + H+  (system)
   Genes: rsmB
   Rhea 42749

104. lanthionine ABC transporter (TRANS-RXN0-513)
   ATP + H2O => ADP + H+ + phosphate  (system)
   Genes: NQ558_RS05240 or NQ558_RS12635 or NQ558_RS12640

105. 23S rRNA m5U1939 methyltransferase (RXN-11601), EC 2.1.1.190
   23S-rRNA-uracil-1939 + S-Adenosyl-L-methionine => 23S-rRNA 5-methyluridine + S-adenosyl-L-homocysteine + H+  (system)
   Genes: WP_040446898.1
   Rhea 42909

106. 16S rRNA m7G527 methyltransferase (RXN-11578), EC 2.1.1.170
   16S-rRNA-guanine-527 + S-Adenosyl-L-methionine => 16S-rRNA-N7-methylguanine527 + S-adenosyl-L-homocysteine  (system)
   Genes: rsmG
   Rhea 42733

107. putative inorganic phosphate export protein (TRANS-RXN0-470)
   =>
   Genes: NQ558_RS00725 or NQ558_RS11595

108. D-allose ABC transporter (ABC-42-RXN)
   ATP + H2O => ADP + H+ + phosphate  (system)
   Genes: NQ558_RS02755
   Rhea 29800

109. 16S rRNA m3U1498 methyltransferase (RXN-11598), EC 2.1.1.193
   16S rRNA uracil + S-Adenosyl-L-methionine => 16S rRNA containing N3-methylated uridine + S-adenosyl-L-homocysteine + H+  (system)
   Genes: NQ558_RS11450
   Rhea 42921

110. 16S rRNA (cytidine1409-2'-O)-methyltransferase (RXN-12462), EC 2.1.1.227
   16S-rRNA-cytidine1409 + S-Adenosyl-L-methionine => 16S-rRNA-2-O-methylcytidine1409 + S-adenosyl-L-homocysteine + H+  (system)
   Genes: NQ558_RS07985
   Rhea 43205

111. transport of ammonium (TRANS-RXN0-206)
   =>
   Genes: NQ558_RS10970

112. 23S rRNA 2'-O-ribose G2251 methyltransferase (RXN-11588), EC 2.1.1.185
   23S-rRNA-guanine-2551 + S-Adenosyl-L-methionine => 2-O-methylguanosine2251 in 23S rRNA + S-adenosyl-L-homocysteine + H+  (system)
   Genes: rlmB
   Rhea 24141

113. 23S rRNA m2G2445 methyltransferase (RXN-11574), EC 2.1.1.173
   23S-rRNA-guanine-2445 + S-Adenosyl-L-methionine => 23S-RRNA-N2-METHYLGUANINE2445 + S-adenosyl-L-homocysteine + H+  (system)
   Genes: NQ558_RS12340
   Rhea 42741

114. 23S rRNA (cytidine1920-2'-O)-methyltransferase (RXN-12463), EC 2.1.1.226
   23S-rRNA-cytidine-1920 + S-Adenosyl-L-methionine => 23S-rRNA-2-O-methylcytidine1920 + S-adenosyl-L-homocysteine + H+  (system)
   Genes: NQ558_RS07985
   Rhea 43201

115. D-mannitol transport;transport and phosphorylation of D-mannitol (TRANS-RXN-156), EC 2.7.1.197
   Hpr-pi-phospho-L-histidines + D-mannitol => -His- + D-mannitol 1-phosphate  (system)
   Genes: NQ558_RS12685
   Rhea 33364

116. formate transporter (TRANS-RXN-1)
   <=>
   Genes: NQ558_RS09760

117. N-acetyl-DL-methionine transport (TRANS-RXN0-510)
   ATP + H2O => ADP + H+ + phosphate  (system)
   Genes: NQ558_RS05065 or NQ558_RS05060 or ftsE or NQ558_RS02085 or NQ558_RS05070 or NQ558_RS12775

118. transport of adenine (TRANS-RXN0-447)
   <=>
   Genes: NQ558_RS06930

119. Fe2+ transporter (TRANS-RXN-8)
   =>
   Genes: feoB or feoB

120. thymine:H+ symporter (TRANS-RXN-362)
   <=>
   Genes: NQ558_RS04190

121. D-arabitol 5-phosphate dehydrogenase (RXN-11107)
   D-arabitol 5-phosphate + NAD+ <=> NADH + H+ + D-ribulose 5-phosphate  (system)
   Genes: NQ558_RS11075
   Evidence: PMID 12467497

122. D-arabitol 1-phosphate dehydrogenase (RXN-11106), EC 1.1.1.301
   D-arabitol 1-phosphate + NAD+ <=> NADH + H+ + D-xylulose 5-phosphate  (system)
   Genes: NQ558_RS11075

123. S-sulfocysteine:H+ symporter (TRANS-RXN-330)
   <=>
   Genes: NQ558_RS05040

124. D-cystine:H+ symporter (TRANS-RXN0-616)
   <=>
   Genes: NQ558_RS05040

125. Mn2+ exporter (TRANS-RXN0-487)
   =>
   Genes: NQ558_RS11820

126. transport of L-glutamate (ABC-13-RXN), EC 7.4.2.1
   ATP + H2O => ADP + H+ + phosphate  (system)
   Genes: NQ558_RS00495 or WP_040445963.1

127. L-cystine ABC transporter (TRANS-RXN0-593)
   ATP + H2O => ADP + H+ + phosphate  (system)
   Genes: NQ558_RS05240 or NQ558_RS12635 or NQ558_RS12640

128. transport of D-ribose (ABC-28-RXN)
   ATP + H2O => ADP + H+ + phosphate  (system)
   Genes: NQ558_RS02765

129. transport of ferric enterobactin (ABC-10-RXN)
   ATP + H2O => ADP + H+ + phosphate  (system)
   Genes: WP_005359779.1

130. transport of L-aspartate (TRANS-RXN0-222), EC 7.4.2.1
   ATP + H2O => ADP + H+ + phosphate  (system)
   Genes: NQ558_RS00495 or WP_040445963.1

131. D-glucosamine PTS permease (TRANS-RXN-167A), EC 2.7.1.191
   GLUM + Hpr-pi-phospho-L-histidines => D-Glucosamine phosphate + -His-  (system)
   Genes: NQ558_RS07210 or nagE
   Rhea 37360; KEGG R02631

132. xanthine:H+ symporter XanQ;xanthine:H+ symporter XanP (RXN-5076)
   <=>
   Genes: NQ558_RS04190 or WP_040447352.1

133. taurine ABC transporter (ABC-64-RXN)
   ATP + H2O => ADP + H+ + phosphate  (system)
   Genes: NQ558_RS05155
   Rhea 14614

134. putrescine/spermidine ABC transporter;transport of putresince (ABC-25-RXN)
   ATP + H2O => ADP + H+ + phosphate  (system)
   Genes: NQ558_RS05195 or NQ558_RS04130 or NQ558_RS04125 or potA

135. novobiocin efflux pump (TRANS-RXN-353)
   =>
   Genes: NQ558_RS09780

136. uracil:H+ symporter;uracil:H+ symporter UraA (TRANS-RXN-132)
   <=>
   Genes: NQ558_RS04190

137. pantothenate:Na+ symporter (TRANS-RXN-117)
   <=>
   Genes: panF or WP_156774988.1

138. Cu+ exporting P-type ATPase (TRANS-RXN0-207)
   ATP + H2O => ADP + H+ + phosphate  (system)
   Genes: NQ558_RS08835 or NQ558_RS00930
   Rhea 25793

139. methionine transport (RXN0-4522)
   ATP + H2O => ADP + H+ + phosphate  (system)
   Genes: NQ558_RS05065 or NQ558_RS05060 or ftsE or NQ558_RS02085 or NQ558_RS05070 or NQ558_RS12775

140. cefoperazone ABC exporter (TRANS-RXN-366), EC 7.6.2.2
   ATP + H2O => ADP + H+ + phosphate  (system)
   Genes: NQ558_RS06865

141. L-methionine S-oxide transport (TRANS-RXN0-511)
   ATP + H2O => ADP + H+ + phosphate  (system)
   Genes: NQ558_RS05065 or NQ558_RS05060 or ftsE or NQ558_RS02085 or NQ558_RS05070 or NQ558_RS12775

142. transport of beta-D-galactose (ABC-18-RXN)
   ATP + H2O => ADP + H+ + phosphate  (system)
   Genes: NQ558_RS02760 or NQ558_RS02740 or NQ558_RS02720 or NQ558_RS02715

143. D-cystine ABC transporter (TRANS-RXN-290)
   ATP + H2O => ADP + H+ + phosphate  (system)
   Genes: NQ558_RS05240 or NQ558_RS12635 or NQ558_RS12640

144. transport and phosphorylation of salicin;transport of salicin (TRANS-RXN-153A), EC 2.7.1.199
   salicin + Hpr-pi-phospho-L-histidines => salicin 6-phosphate + -His-  (system)
   Genes: NQ558_RS10545

145. homocystine ABC transporter (TRANS-RXN0-617)
   ATP + H2O => ADP + H+ + phosphate  (system)
   Genes: NQ558_RS05240 or NQ558_RS12635 or NQ558_RS12640

146. djenkolate ABC transporter (TRANS-RXN0-508)
   ATP + H2O => ADP + H+ + phosphate  (system)
   Genes: NQ558_RS05240 or NQ558_RS12635 or NQ558_RS12640

147. transport of glycerol-3-phosphate (ABC-34-RXN)
   ATP + H2O => ADP + H+ + phosphate  (system)
   Genes: NQ558_RS02985
   Rhea 21669

148. Zn2+-exporting ATPase (RXN0-5205)
   ATP + H2O => ADP + H+ + phosphate  (system)
   Genes: NQ558_RS00915
   Rhea 20622

149. L-cystine:H+ symporter (TRANS-RXN-285)
   <=>
   Genes: NQ558_RS05040

150. K+ transporter Kup;K+ transporter TrkH;K+ transporter TrkG (TRANS-RXN-3)
   <=>
   Genes: NQ558_RS12955

151. transporrt of a glucuronide (TRANS-RXN-98)
   <=>
   Genes: NQ558_RS11300

152. calmodulin-stimulated calcium-ATPase;plastid envelope ATPase;calcium-transporting ATPase;plasma membrane calcium-transporting ATPase;plasma membrane Ca2+-ATPase (TRANS-RXN-194)
   ATP + H2O => ADP + H+ + phosphate  (system)
   Genes: NQ558_RS11180 or NQ558_RS09775
   Rhea 18106

153. proline:Na+ symporter (TRANS-RXN-118)
   <=>
   Genes: NQ558_RS06745

154. beta-isopropylmalate dehydrogenase;3-isopropylmalate dehydrogenase (decarboxylating) (RXN-13158), EC 1.1.1.85
   (2R,3S)-3-isopropylmalate + NAD+ => 4-methyl-2-oxopentanoate + CO2 + NADH  (system)
   Genes: leuB
   Rhea 32272

155. pyruvate:H+ symporter (TRANS-RXN-335)
   <=>
   Genes: NQ558_RS05010

156. transport of a glycerophosphodiester (TRANS-RXN0-573)
   ATP + H2O => ADP + H+ + phosphate  (system)
   Genes: NQ558_RS02985

157. L-carnitine:gamma-butyrobetaine antiporter (TRANS-RXN-100)
   <=>
   Genes: WP_156774964.1

158. 1,3-alpha-isomaltosidase (RXN-18150), EC 3.2.1.204
   cyclobis-(1rarr6)-alpha-nigerosyl + 2 H2O => 2 Brachiose  (system)
   Genes: NQ558_RS04005 or NQ558_RS03975
   Rhea 24845

159. diaminopimelate ABC transporter (TRANS-RXN-291)
   ATP + H2O => ADP + H+ + phosphate  (system)
   Genes: NQ558_RS05240 or NQ558_RS12635 or NQ558_RS12640

160. transport and phosphorylation of chitobiose (TRANS-RXN-155B), EC 2.7.1.196
   Chitobiose + Hpr-pi-phospho-L-histidines => N,N'-diacetylchitobiose 6'-phosphate + -His-  (system)
   Genes: NQ558_RS10625
   Rhea 33424

161. V-type Na+-translocating ATPase (3.6.3.15-RXN), EC 7.2.2.1
   ATP + H2O <=> ADP + H+ + phosphate  (system)
   Genes: NQ558_RS05805 or NQ558_RS05800 or NQ558_RS05775 or NQ558_RS05770 or NQ558_RS02345
   Rhea 14633

162. ribonucleoside triphosphate reductase activase (RNTRACTIV-RXN)
   Reduced-flavodoxins + Ribonuc-tri-P-reductases-inactive + S-Adenosyl-L-methionine => 5'-deoxyadenosine + FMNH + L-methionine + H+ + Ribonuc-tri-P-reductases-active  (system)
   Genes: nrdG

163. methionine transport (TRANS-RXN0-202)
   ATP + H2O => ADP + H+ + phosphate  (system)
   Genes: NQ558_RS05065 or NQ558_RS05060 or ftsE or NQ558_RS02085 or NQ558_RS05070 or NQ558_RS12775

164. homocystine:H+ symporter (TRANS-RXN-286)
   <=>
   Genes: NQ558_RS05040

165. pyridinium-3,5-biscarboxylic acid mononucleotide sulfurtransferase (RXN-19046), EC 4.4.1.37
   ATP + pyridin-1-ium-3,5-dicarboxylate mononucleotide + -Cys- => AMP + a [LarE]-dehydroalanine + pyridin-1-ium-3-carboxylate-5-thiocarboxylate mononucleotide + diphosphate  (system)
   Genes: larE

166. pyridinium-3-carboxylate-5-thiocarboxylate mononucleotide sulfurtransferase (RXN-19050), EC 4.4.1.37
   ATP + pyridin-1-ium-3-carboxylate-5-thiocarboxylate mononucleotide + -Cys- => AMP + a [LarE]-dehydroalanine + pyridin-1-ium-3,5-bisthiocarboxylate mononucleotide + diphosphate  (system)
   Genes: larE

167. plasma membrane H+-ATPase;vacuolar H+-ATPase;H+-exporting ATPase (3.6.3.6-RXN), EC 7.1.2.1
   ATP + H2O => ADP + H+ + phosphate  (system)
   Genes: NQ558_RS06350
   Rhea 20853

168. transport of methyl-beta-D-galactoside (TRANS-RXN0-541)
   ATP + H2O => ADP + H+ + phosphate  (system)
   Genes: NQ558_RS02760 or NQ558_RS02740 or NQ558_RS02720 or NQ558_RS02715

169. propionate transporter (TRANS-RXN0-505)
   =>
   Genes: NQ558_RS06745

170. transport of L-glutamine (ABC-12-RXN), EC 7.4.2.1
   ATP + H2O => ADP + H+ + phosphate  (system)
   Genes: NQ558_RS05250 or NQ558_RS12645 or NQ558_RS12770

171. transport of glutamate (TRANS-RXN-122)
   <=>
   Genes: gltS

172. lactulose galactohydrolase (RXN-17726)
   lactulose + H2O => D-Fructose + beta-D-galactopyranose  (system)
   Genes: NQ558_RS11305

173. H+-exporting diphosphatase;vacuolar H+-PPase (TRANS-RXN-370), EC 7.1.3.1
   diphosphate + H2O => H+ + 2 phosphate  (system)
   Genes: NQ558_RS01275

174. transport of lipopolysaccharide (TRANS-RXN-237)
   ATP + H2O => ADP + H+ + phosphate  (system)
   Genes: NQ558_RS09415

175. Na(+)-translocating NADH-quinone reductase (TRANS-RXN-214), EC 7.2.1.1
   NADH + H+ + UQ => NAD+ + UQH2  (system)
   Genes: NQ558_RS08955 or rsxE or NQ558_RS08970
   Rhea 38924

176. purine nucleoside phosphorylase;purine-nucleoside:phosphate ribosyltransferase (PNP-RXN), EC 2.4.2.1
   phosphate + Purine-Ribonucleosides <=> Purine-Bases + alpha-D-ribose-1-phosphate  (system)
   Genes: NQ558_RS09350
   Rhea 19808; KEGG R08368

177. peptidyl-prolyl cis-trans isomerase;Peptidyl-prolyl cis-trans isomerase B (PEPTIDYLPROLYL-ISOMERASE-RXN), EC 5.2.1.8
   Peptidylproline (omega=180) <=> Peptidylproline (omega=0)  (system)
   Genes: tig or NQ558_RS04405
   Rhea 16240; KEGG R04273

178. selenocysteine lyase (SELENOCYSTEINE-LYASE-RXN), EC 4.4.1.16
   A(H2) + L-selenocysteine => an oxidized electron carrier + L-alanine + 2 H+ + selenide  (system)
   Genes: NQ558_RS00180
   Rhea 11632; KEGG R03599, R03598

179. methylglyoxal synthase (METHGLYSYN-RXN), EC 4.2.3.3
   glycerone phosphate => methylglyoxal + phosphate  (system)
   Genes: mgsA
   Rhea 17938; KEGG R01016

180. L(+)-tartrate dehydratase (LTARTDEHYDRA-RXN), EC 4.2.1.32
   L-tartrate => oxaloacetate + H2O  (system)
   Genes: NQ558_RS02215
   Rhea 15413; KEGG R00339

181. quinate dehydrogenase (RXN-7967), EC 1.1.1.282
   NAD(P)+ + L-quinate => 3-dehydroquinate + NADH-P-OR-NOP + H+  (system)
   Genes: WP_040446508.1
   Rhea 18426; KEGG R06846

182. glyoxal reductase (RXN-19387), EC 1.1.1.91
   glyoxal + NADH-P-OR-NOP + H+ => glycolaldehyde + NAD(P)+  (system)
   Genes: WP_005362295.1